A KEGG organism pathway
Organism: Desulfoferula mesophila (Prokaryotes > Bacteria > Thermodesulfobacteriota > Desulfoferula)
Genes are placed on KEGG's reference pathway by orthology. The organism may not use every step.

Reaction sequence 1
1) Pyruvate => (S)-2-Acetolactate. (S)-2-Acetolactate + CO2 <=> 2 Pyruvate (R00226, EC 2.2.1.6). Catalysed by acetolactate synthase I/II/III large subunit: FAK_08300, ilvB (FAK_26770), FAK_39980, FAK_40050, FAK_40060, ilvB (FAK_41680); acetolactate synthase I/III small subunit: FAK_41690.
2) (S)-2-Acetolactate <=> 3-Hydroxy-3-methyl-2-oxobutanoic acid (R05071, EC 1.1.1.86). Catalysed by ketol-acid reductoisomerase: ilvC (FAK_41700).
3) 3-Hydroxy-3-methyl-2-oxobutanoic acid => (R)-2,3-Dihydroxy-3-methylbutanoate. (R)-2,3-Dihydroxy-3-methylbutanoate + NADP+ <=> 3-Hydroxy-3-methyl-2-oxobutanoic acid + NADPH + H+ (R04440, EC 1.1.1.86). Catalysed by ketol-acid reductoisomerase: ilvC.
  Alternative to steps 2-3: (S)-2-Acetolactate => (R)-2,3-Dihydroxy-3-methylbutanoate. (R)-2,3-Dihydroxy-3-methylbutanoate + NADP+ <=> (S)-2-Acetolactate + NADPH + H+ (R04439, EC 1.1.1.86). Catalysed by ketol-acid reductoisomerase: ilvC.
4) (R)-2,3-Dihydroxy-3-methylbutanoate => 3-Methyl-2-oxobutanoic acid. (R)-2,3-Dihydroxy-3-methylbutanoate <=> 3-Methyl-2-oxobutanoic acid + H2O (R04441, EC 4.2.1.9). Catalysed by dihydroxy-acid dehydratase: ilvD (FAK_06540), ilvD (FAK_16720), ilvD (FAK_41670).
5) 3-Methyl-2-oxobutanoic acid <=> L-Valine. L-Valine + 2-Oxoglutarate <=> 3-Methyl-2-oxobutanoic acid + L-Glutamate (R01214, EC 2.6.1.42). Catalysed by branched-chain amino acid aminotransferase: FAK_38240, ilvK (FAK_38800).
6) New starting compound: 2-Oxobutanoate => (S)-2-Aceto-2-hydroxybutanoate. Pyruvate + 2-Oxobutanoate <=> (S)-2-Aceto-2-hydroxybutanoate + CO2 (R08648, EC 2.2.1.6). Catalysed by acetolactate synthase I/II/III large subunit: FAK_08300, ilvB, FAK_39980, FAK_40050, FAK_40060; acetolactate synthase I/III small subunit: FAK_41690.
7) (S)-2-Aceto-2-hydroxybutanoate <=> (R)-3-Hydroxy-3-methyl-2-oxopentanoate (R05069, EC 1.1.1.86). Catalysed by ketol-acid reductoisomerase: ilvC.
8) (R)-3-Hydroxy-3-methyl-2-oxopentanoate => (R)-2,3-Dihydroxy-3-methylpentanoate. (R)-2,3-Dihydroxy-3-methylpentanoate + NADP+ <=> (R)-3-Hydroxy-3-methyl-2-oxopentanoate + NADPH + H+ (R05068, EC 1.1.1.86). Catalysed by ketol-acid reductoisomerase: ilvC.
9) (R)-2,3-Dihydroxy-3-methylpentanoate => (S)-3-Methyl-2-oxopentanoic acid. (R)-2,3-Dihydroxy-3-methylpentanoate <=> (S)-3-Methyl-2-oxopentanoic acid + H2O (R05070, EC 4.2.1.9). Catalysed by dihydroxy-acid dehydratase: ilvD.
10) (S)-3-Methyl-2-oxopentanoic acid <=> L-Isoleucine. L-Isoleucine + 2-Oxoglutarate <=> (S)-3-Methyl-2-oxopentanoic acid + L-Glutamate (R02199, EC 2.6.1.42). Catalysed by branched-chain amino acid aminotransferase: FAK_38240, ilvK.

Reaction sequence 2
1) Oxaloacetate + Acetyl-CoA => Citrate. Citrate + CoA <=> Acetyl-CoA + H2O + Oxaloacetate (R00351, EC 2.3.3.3). Catalysed by citrate (Re)-synthase: FAK_10550.
2) Citrate => Isocitrate. Citrate <=> cis-Aconitate + H2O (R01325, EC 4.2.1.3). Catalysed by aconitate hydratase: FAK_23260. Then: Isocitrate <=> cis-Aconitate + H2O (R01900, EC 4.2.1.3). Catalysed by aconitate hydratase: FAK_23260. Alternatively: Citrate <=> Isocitrate (R01324, EC 4.2.1.3). Catalysed by aconitate hydratase: FAK_23260.
3) Isocitrate => 2-Oxoglutarate. Isocitrate + NADP+ <=> Oxalosuccinate + NADPH + H+ (R01899, EC 1.1.1.42). Catalysed by isocitrate dehydrogenase: FAK_11120. Then: Oxalosuccinate <=> 2-Oxoglutarate + CO2 (R00268, EC 1.1.1.42). Catalysed by isocitrate dehydrogenase: FAK_11120. Alternatively: Isocitrate + NADP+ <=> 2-Oxoglutarate + CO2 + NADPH + H+ (R00267, EC 1.1.1.42). Catalysed by isocitrate dehydrogenase: FAK_11120.

Reaction sequence 3
1) L-Glutamate => N-Acetyl-L-glutamate. Acetyl-CoA + L-Glutamate <=> CoA + N-Acetyl-L-glutamate (R00259, EC 2.3.1.1). Catalysed by amino-acid N-acetyltransferase: argA (FAK_33020); glutamate N-acetyltransferase / amino-acid N-acetyltransferase: argJ (FAK_33060).
2) N-Acetyl-L-glutamate => N-Acetyl-L-glutamate 5-phosphate. ATP + N-Acetyl-L-glutamate <=> ADP + N-Acetyl-L-glutamate 5-phosphate (R02649, EC 2.7.2.8). Catalysed by acetylglutamate kinase: argB (FAK_20110).
3) N-Acetyl-L-glutamate 5-phosphate => N-Acetyl-L-glutamate 5-semialdehyde. N-Acetyl-L-glutamate 5-semialdehyde + Orthophosphate + NADP+ <=> N-Acetyl-L-glutamate 5-phosphate + NADPH + H+ (R03443, EC 1.2.1.38). Catalysed by N-acetyl-gamma-glutamyl-phosphate reductase: argC (FAK_33550).
4) N-Acetyl-L-glutamate 5-semialdehyde => N-Acetylornithine. N-Acetylornithine + 2-Oxoglutarate <=> N-Acetyl-L-glutamate 5-semialdehyde + L-Glutamate (R02283, EC 2.6.1.11). Catalysed by acetylornithine/N-succinyldiaminopimelate aminotransferase: argD (FAK_20120).
5) N-Acetylornithine => L-Ornithine. N-Acetylornithine + H2O <=> Acetate + L-Ornithine (R00669, EC 3.5.1.16). Catalysed by acetylornithine deacetylase: FAK_11680, argE (FAK_36890), FAK_39110. Alternatively: N-Acetylornithine + L-Glutamate <=> L-Ornithine + N-Acetyl-L-glutamate (R02282, EC 2.3.1.35). Catalysed by glutamate N-acetyltransferase / amino-acid N-acetyltransferase: argJ.

Reaction sequence 4
1) 3-Methyl-2-oxobutanoic acid + Acetyl-CoA => alpha-Isopropylmalate. alpha-Isopropylmalate + CoA <=> Acetyl-CoA + 3-Methyl-2-oxobutanoic acid + H2O (R01213, EC 2.3.3.13). Catalysed by 2-isopropylmalate synthase: FAK_01750, leuA (FAK_33200).
2) alpha-Isopropylmalate => (2R,3S)-3-Isopropylmalate. alpha-Isopropylmalate <=> 2-Isopropylmaleate + H2O (R03968, EC 4.2.1.33). Catalysed by 3-isopropylmalate/(R)-2-methylmalate dehydratase large subunit: leuC (FAK_33210), leuC (FAK_41710); 3-isopropylmalate/(R)-2-methylmalate dehydratase small subunit: leuD (FAK_33220), leuD (FAK_41720). Then: (2R,3S)-3-Isopropylmalate <=> 2-Isopropylmaleate + H2O (R04001, EC 4.2.1.33). Catalysed by 3-isopropylmalate/(R)-2-methylmalate dehydratase large subunit: leuC; 3-isopropylmalate/(R)-2-methylmalate dehydratase small subunit: leuD.
3) (2R,3S)-3-Isopropylmalate => 4-Methyl-2-oxopentanoate. (2R,3S)-3-Isopropylmalate + NAD+ <=> (2S)-2-Isopropyl-3-oxosuccinate + NADH + H+ (R04426, EC 1.1.1.85). Catalysed by 3-isopropylmalate dehydrogenase: FAK_41730. Then: 4-Methyl-2-oxopentanoate + CO2 <=> (2S)-2-Isopropyl-3-oxosuccinate (R01652). Non-enzymatic.

Reaction sequence 5 (genes listed for only part of it)
1) Pyruvate => (R)-2-Methylmalate. Reaction R07399. No gene is listed for this step.
2) (R)-2-Methylmalate => 2-Methylmaleate. (R)-2-Methylmalate <=> 2-Methylmaleate + H2O (R03896, EC 4.2.1.35). Catalysed by 3-isopropylmalate/(R)-2-methylmalate dehydratase large subunit: leuC; 3-isopropylmalate/(R)-2-methylmalate dehydratase small subunit: leuD.
3) 2-Methylmaleate => D-erythro-3-Methylmalate. 2-Methylmaleate + H2O <=> D-erythro-3-Methylmalate (R03898, EC 4.2.1.35). Catalysed by 3-isopropylmalate/(R)-2-methylmalate dehydratase large subunit: leuC; 3-isopropylmalate/(R)-2-methylmalate dehydratase small subunit: leuD.
4) D-erythro-3-Methylmalate => 2-Oxobutanoate. 2-Oxobutanoate + CO2 + NADH + H+ <=> D-erythro-3-Methylmalate + NAD+ (R00994, EC 1.1.1.85). Catalysed by 3-isopropylmalate dehydrogenase: FAK_41730.

Further reactions
  L-Aspartate => 4-Phospho-L-aspartate. ATP + L-Aspartate <=> ADP + 4-Phospho-L-aspartate (R00480, EC 2.7.2.4). Catalysed by aspartate kinase: FAK_01740.
  4-Phospho-L-aspartate => L-Aspartate 4-semialdehyde. L-Aspartate 4-semialdehyde + Orthophosphate + NADP+ <=> 4-Phospho-L-aspartate + NADPH + H+ (R02291, EC 1.2.1.11). Catalysed by aspartate-semialdehyde dehydrogenase: asd (FAK_33230).
  Links 2-Oxoglutarate + L-Phenylalanine and L-Glutamate + Phenylpyruvate. L-Phenylalanine + 2-Oxoglutarate <=> Phenylpyruvate + L-Glutamate (R00694, EC 2.6.1.1). Catalysed by aspartate aminotransferase: FAK_22900; aspartate aminotransferase: FAK_19320.
  Links 2-Oxoglutarate + L-Tyrosine and L-Glutamate + 3-(4-Hydroxyphenyl)pyruvate. L-Tyrosine + 2-Oxoglutarate <=> 3-(4-Hydroxyphenyl)pyruvate + L-Glutamate (R00734, EC 2.6.1.1). Catalysed by aspartate aminotransferase: FAK_22900; aspartate aminotransferase: FAK_19320.
  2-Oxoglutarate => Succinyl-CoA. 2 Reduced ferredoxin + Succinyl-CoA + CO2 + 2 H+ <=> 2 Oxidized ferredoxin + 2-Oxoglutarate + CoA (R01197, EC 1.2.7.11, 1.2.7.3). Catalysed by 2-oxoglutarate/2-oxoacid ferredoxin oxidoreductase subunit alpha: FAK_06830, FAK_16040, FAK_17250, FAK_21980, vorA (FAK_23030), FAK_25190, porA (FAK_35510), korA (FAK_40510); 2-oxoglutarate/2-oxoacid ferredoxin oxidoreductase subunit beta: FAK_06840, FAK_16050, FAK_17260, FAK_21970, vorB (FAK_23040), FAK_25200, porB (FAK_35500), FAK_40500; 2-oxoglutarate ferredoxin oxidoreductase subunit delta: FAK_04850, FAK_16030, FAK_21960, vorD (FAK_23020), FAK_25180; 2-oxoglutarate ferredoxin oxidoreductase subunit gamma: FAK_06850, korC (FAK_16060), FAK_17270, FAK_21950, FAK_23050, FAK_25210, korC (FAK_40490).
  2-Oxoglutarate => Succinyl-CoA. 2-Oxoglutarate + CoA + NAD+ <=> Succinyl-CoA + CO2 + NADH + H+ (R08549, EC 1.2.1.105). Catalysed by dihydrolipoyl dehydrogenase: acoL (FAK_08370), FAK_17430, FAK_25900.
  2-Oxoadipate => Glutaryl-CoA. 2-Oxoadipate + CoA + NAD+ <=> Glutaryl-CoA + CO2 + NADH + H+ (R01933, EC 1.2.1.-). Catalysed by dihydrolipoyl dehydrogenase: acoL, FAK_17430, FAK_25900.
  Pyruvate => Acetyl-CoA. Pyruvate + CoA + NAD+ <=> Acetyl-CoA + CO2 + NADH + H+ (R00209, EC 1.2.1.104). Catalysed by dihydrolipoyl dehydrogenase: acoL, FAK_17430, FAK_25900; pyruvate dehydrogenase E2 component (dihydrolipoyllysine-residue acetyltransferase): FAK_08360.
  Pyruvate => Acetyl-CoA. 2 Reduced ferredoxin + Acetyl-CoA + CO2 + 2 H+ <=> 2 Oxidized ferredoxin + Pyruvate + CoA (R01196, EC 1.2.7.1, 1.2.7.11). Catalysed by pyruvate ferredoxin oxidoreductase alpha subunit: porA (FAK_31150); pyruvate ferredoxin oxidoreductase beta subunit: FAK_31160; pyruvate ferredoxin oxidoreductase delta subunit: FAK_17290, porD (FAK_31140); pyruvate ferredoxin oxidoreductase gamma subunit: FAK_31130; 2-oxoglutarate/2-oxoacid ferredoxin oxidoreductase subunit alpha: FAK_06830, FAK_16040, FAK_17250, FAK_21980, vorA, FAK_25190, porA, korA; 2-oxoglutarate/2-oxoacid ferredoxin oxidoreductase subunit beta: FAK_06840, FAK_16050, FAK_17260, FAK_21970, vorB, FAK_25200, porB, FAK_40500.
  (S)-2-Acetolactate => (R)-Acetoin. (S)-2-Acetolactate <=> (R)-Acetoin + CO2 (R02948, EC 4.1.1.5). Catalysed by acetolactate decarboxylase: alsD (FAK_41740).
  3-Methyl-2-oxobutanoic acid => 2-Methylpropanoyl-CoA. 3-Methyl-2-oxobutanoic acid + CoA + NAD+ <=> 2-Methylpropanoyl-CoA + CO2 + NADH + H+ (R01210, EC 1.2.1.25). Catalysed by dihydrolipoyl dehydrogenase: acoL, FAK_17430, FAK_25900.
  2-Oxobutanoate => Propanoyl-CoA. 2 Oxidized ferredoxin + 2-Oxobutanoate + CoA <=> 2 Reduced ferredoxin + Propanoyl-CoA + CO2 + 2 H+ (R01199, EC 1.2.7.1). Catalysed by pyruvate ferredoxin oxidoreductase alpha subunit: porA; pyruvate ferredoxin oxidoreductase beta subunit: FAK_31160; pyruvate ferredoxin oxidoreductase delta subunit: FAK_17290, porD; pyruvate ferredoxin oxidoreductase gamma subunit: FAK_31130.
  2-Oxobutanoate <=> (S)-2-Aminobutanoate. (S)-2-Aminobutanoate + 2-Oxoglutarate <=> 2-Oxobutanoate + L-Glutamate (R10991, EC 2.6.1.42). Catalysed by branched-chain amino acid aminotransferase: FAK_38240, ilvK.
  (S)-3-Methyl-2-oxopentanoic acid => (S)-2-Methylbutanoyl-CoA. (S)-3-Methyl-2-oxopentanoic acid + CoA + NAD+ <=> (S)-2-Methylbutanoyl-CoA + CO2 + NADH + H+ (R03171, EC 1.2.1.25). Catalysed by dihydrolipoyl dehydrogenase: acoL, FAK_17430, FAK_25900.
  Oxaloacetate <=> L-Aspartate. L-Aspartate + 2-Oxoglutarate <=> Oxaloacetate + L-Glutamate (R00355, EC 2.6.1.1). Catalysed by aspartate aminotransferase: FAK_22900; aspartate aminotransferase: FAK_19320.
  alpha-Isopropylmalate => (2R,3S)-3-Isopropylmalate. (2R,3S)-3-Isopropylmalate <=> alpha-Isopropylmalate (R10170, EC 4.2.1.33). Catalysed by 3-isopropylmalate/(R)-2-methylmalate dehydratase large subunit: leuC; 3-isopropylmalate/(R)-2-methylmalate dehydratase small subunit: leuD.
  (2R,3S)-3-Isopropylmalate => 4-Methyl-2-oxopentanoate. (2R,3S)-3-Isopropylmalate + NAD+ <=> 4-Methyl-2-oxopentanoate + CO2 + NADH + H+ (R10052, EC 1.1.1.85). Catalysed by 3-isopropylmalate dehydrogenase: FAK_41730.
  4-Methyl-2-oxopentanoate <=> L-Leucine. L-Leucine + 2-Oxoglutarate <=> 4-Methyl-2-oxopentanoate + L-Glutamate (R01090, EC 2.6.1.42). Catalysed by branched-chain amino acid aminotransferase: FAK_38240, ilvK.
  4-Methyl-2-oxopentanoate => 3-Methylbutanoyl-CoA. 4-Methyl-2-oxopentanoate + CoA + NAD+ <=> 3-Methylbutanoyl-CoA + CO2 + NADH + H+ (R01651, EC 1.2.1.25). Catalysed by dihydrolipoyl dehydrogenase: acoL, FAK_17430, FAK_25900.
  L-Alanine <=> Pyruvate. L-Alanine + Glyoxylate <=> Pyruvate + Glycine (R00369, EC 2.6.1.44). Catalysed by alanine-glyoxylate transaminase / serine-glyoxylate transaminase / serine-pyruvate transaminase: FAK_01430.
  2-(2'-Methylthio)ethylmalic acid <=> 3-(2'-Methylthio)ethylmalic acid (R08620, EC 4.2.1.170). Catalysed by 3-isopropylmalate/(R)-2-methylmalate dehydratase large subunit: leuC.
  Links 2-Oxo-5-methylthiopentanoic acid and Homomethionine. 2-Oxo-5-methylthiopentanoic acid + L-Amino acid <=> Homomethionine + 2-Oxo acid (R08622, EC 2.6.1.-). Catalysed by branched-chain amino acid aminotransferase: FAK_38240, ilvK.
  2-(3'-Methylthio)propylmalic acid <=> 3-(3'-Methylthio)propylmalic acid (R08624, EC 4.2.1.170). Catalysed by 3-isopropylmalate/(R)-2-methylmalate dehydratase large subunit: leuC.
  Links 2-Oxo-6-methylthiohexanoic acid and Dihomomethionine. 2-Oxo-6-methylthiohexanoic acid + L-Amino acid <=> Dihomomethionine + 2-Oxo acid (R08626, EC 2.6.1.-). Catalysed by branched-chain amino acid aminotransferase: FAK_38240, ilvK.
  2-(4'-Methylthio)butylmalic acid <=> 3-(4'-Methylthio)butylmalic acid (R08628, EC 4.2.1.170). Catalysed by 3-isopropylmalate/(R)-2-methylmalate dehydratase large subunit: leuC.
  2-(5'-Methylthio)pentylmalic acid <=> 3-(5'-Methylthio)pentylmalic acid (R08634, EC 4.2.1.170). Catalysed by 3-isopropylmalate/(R)-2-methylmalate dehydratase large subunit: leuC.
  2-(6'-Methylthio)hexylmalic acid <=> 3-(6'-Methylthio)hexylmalic acid (R08641, EC 4.2.1.170). Catalysed by 3-isopropylmalate/(R)-2-methylmalate dehydratase large subunit: leuC.
  2-(7'-Methylthio)heptylmalic acid <=> 3-(7'-Methylthio)heptylmalic acid (R08645, EC 4.2.1.170). Catalysed by 3-isopropylmalate/(R)-2-methylmalate dehydratase large subunit: leuC.

The pathway described above: 2-Oxocarboxylic acid metabolism - Desulfoferula mesophila
KEGG pathway dmp01210
Class: Pathway map

2-Oxocarboxylic acids, also called 2-oxo acids and alpha-keto acids, are the most elementary set of metabolites that includes pyruvate (2-oxopropanoate), 2-oxobutanoate, oxaloacetate (2-oxosuccinate) and 2-oxoglutarate. This diagram illustrates the architecture of chain extension and modification reaction modules for 2-oxocarboxylic acids. The chain extension module RM001 is a tricarboxylic pathway where acetyl-CoA derived carbon is used to extend the chain length by one. The chain modification modules RM002 (including RM032) and RM033, together with a reductive amination step (RC00006 or RC00036), generate basic and branched-chain amino acids, respectively. The modification module RM030 is used in the biosynthesis of glucosinolates, a class of plant secondary metabolites, for conversion to oxime followed by addition of thio-glucose moiety. Furthermore, the chain extension from 2-oxoadipate to 2-oxosuberate is followed by coenzyme B biosynthesis in methonogenic archaea.

Modules complete in this genome
  Valine/isoleucine biosynthesis, pyruvate => valine / 2-oxobutanoate => isoleucine (M00019)
  Ornithine biosynthesis, glutamate => ornithine (M00028)
  Citrate cycle, first carbon oxidation, oxaloacetate => 2-oxoglutarate (M00010)
  Citrate cycle, second carbon oxidation, 2-oxoglutarate => oxaloacetate (M00011)
  Leucine biosynthesis, 2-oxoisovalerate => 2-oxoisocaproate (M00432)
  Pyruvate oxidation, pyruvate => acetyl-CoA (M00307)

Related pathways
  Citrate cycle (TCA cycle); Arginine biosynthesis; Alanine, aspartate and glutamate metabolism; Glycine, serine and threonine metabolism; Cysteine and methionine metabolism; Valine, leucine and isoleucine biosynthesis; Lysine biosynthesis; Lysine degradation; Pyruvate metabolism; Propanoate metabolism; Methane metabolism
